# Biosynthesis of unsaturated fatty acids - Rhodococcus opacus B4
KEGG pathway rop01040
Organism: Rhodococcus opacus B4 (Prokaryotes > Bacteria > Actinomycetota > Rhodococcus)
The steps and any description are KEGG's general ones. This genome's genes are matched to them by orthology.
Class: Metabolism > Lipid metabolism

## Reactions
- (6Z,9Z,12Z,15Z,18Z,21Z)-Tetracosahexaenoyl-CoA => (2E,6Z,9Z,12Z,15Z,18Z,21Z)-Tetracosaheptaenoyl-CoA. (6Z,9Z,12Z,15Z,18Z,21Z)-Tetracosahexaenoyl-CoA + Oxygen <=> (2E,6Z,9Z,12Z,15Z,18Z,21Z)-Tetracosaheptaenoyl-CoA + Hydrogen peroxide (R07934, EC 1.3.3.6). Catalysed by acyl-CoA oxidase: ROP_17180.
- (6Z,9Z,12Z,15Z,18Z)-Tetracosapentaenoyl-CoA => (2E,6Z,9Z,12Z,15Z,18Z)-Tetracosahexaenoyl-CoA. (6Z,9Z,12Z,15Z,18Z)-Tetracosapentaenoyl-CoA + Oxygen <=> (2E,6Z,9Z,12Z,15Z,18Z)-Tetracosahexaenoyl-CoA + Hydrogen peroxide (R07950, EC 1.3.3.6). Catalysed by acyl-CoA oxidase: ROP_17180.
- Palmitoyl-CoA => Hexadecanoic acid. Palmitoyl-CoA + H2O <=> CoA + Hexadecanoic acid (R01274, EC 3.1.2.20). Catalysed by acyl-CoA thioesterase II: tesB (ROP_68640), tesB (ROP_68660), tesB (ROP_07320), tesB (ROP_24660), ROP_31180.
- Octadecanoyl-[acyl-carrier protein] => Oleoyl-[acyl-carrier protein]. Octadecanoyl-[acyl-carrier protein] + 2 Reduced ferredoxin + Oxygen + 2 H+ <=> Oleoyl-[acyl-carrier protein] + 2 Oxidized ferredoxin + 2 H2O (R03370, EC 1.14.19.2). Catalysed by acyl-[acyl-carrier protein] desaturase: desA1 (ROP_49510), ROP_59250.
- Links Stearoyl-CoA and Oleoyl-CoA. Stearoyl-CoA + NADPH + H+ + Oxygen <=> Oleoyl-CoA + NADP+ + 2 H2O (R12048, EC 1.14.19.-). Catalysed by NADPH-dependent stearoyl-CoA 9-desaturase: ROP_14180, ROP_11190, desA3 (ROP_63970), ROP_63960, ROP_29900; stearoyl-CoA 9-desaturase NADPH oxidoreductase: ROP_11200, ROP_63950.
